A KEGG organism pathway
Organism: Rhodococcus sp. RDE2 (Prokaryotes > Bacteria > Actinomycetota > Rhodococcus)
Projected from a reference pathway through KEGG orthologs, so not all of it need apply to this organism.
Only part of this genome's gene assignments is listed here.

Reaction sequence 1 (genes listed for only part of it)
Step 1: Propanoyl-CoA => (S)-Methylmalonyl-CoA. ATP + Propanoyl-CoA + HCO3- <=> ADP + Orthophosphate + (S)-Methylmalonyl-CoA (R01859, EC 6.4.1.3). Catalysed by acetyl-CoA/propionyl-CoA/long-chain acyl-CoA carboxylase, biotin carboxylase, biotin carboxyl carrier protein: RDE2_33820; acetyl-CoA/propionyl-CoA carboxylase carboxyl transferase subunit: accD6 (RDE2_30710); propionyl-CoA/long-chain acyl-CoA carboxylase carboxyl transferase subunit: RDE2_33750.
Step 2: (S)-Methylmalonyl-CoA => (R)-Methylmalonyl-CoA. Reaction R02765.
Step 3: (R)-Methylmalonyl-CoA <=> Succinyl-CoA (R00833, EC 5.4.99.2). Catalysed by methylmalonyl-CoA mutase: RDE2_22780; methylmalonyl-CoA mutase, N-terminal domain: RDE2_44160; methylmalonyl-CoA mutase, C-terminal domain: RDE2_44150.

Further reactions
* 2-Phosphoglycolate => Glycolate. 2-Phosphoglycolate + H2O <=> Glycolate + Orthophosphate (R01334, EC 3.1.3.18). Catalysed by phosphoglycolate phosphatase: RDE2_30590.
* Glycolate + Oxygen <=> Glyoxylate + Hydrogen peroxide (R00475, EC 1.1.3.15). Catalysed by glycolate dehydrogenase FAD-linked subunit: RDE2_33960.
* Glycine => L-Serine. 5,10-Methylenetetrahydrofolate + Glycine + H2O <=> Tetrahydrofolate + L-Serine (R00945, EC 2.1.2.1). Catalysed by glycine hydroxymethyltransferase: glyA (RDE2_11920).
* Glycine => Ammonia. Glycine + Tetrahydrofolate + NAD+ <=> 5,10-Methylenetetrahydrofolate + Ammonia + CO2 + NADH + H+ (R01221, EC 1.4.1.27). Catalysed by dihydrolipoyl dehydrogenase: RDE2_38010; glycine cleavage system T protein (aminomethyltransferase): gcvT (RDE2_30330); glycine cleavage system H protein: gcvH (RDE2_27250).
* Acetyl-CoA + Oxaloacetate <=> Citrate. Citrate + CoA <=> Acetyl-CoA + H2O + Oxaloacetate (R00351, EC 2.3.3.1, 2.3.3.5). Catalysed by citrate synthase: RDE2_09250, gltA (RDE2_09310); 2-methylcitrate synthase: RDE2_39230.
* Isocitrate => Glyoxylate. Isocitrate <=> Succinate + Glyoxylate (R00479, EC 4.1.3.1). Catalysed by isocitrate/methylisocitrate lyase: aceA (RDE2_37780).
* 2-Oxoglutarate + Glyoxylate => 2-Hydroxy-3-oxoadipate. 2-Hydroxy-3-oxoadipate + CO2 <=> 2-Oxoglutarate + Glyoxylate (R00474, EC 2.2.1.5). Catalysed by multifunctional 2-oxoglutarate metabolism enzyme: kgd (RDE2_13930).
* Glycolate => Glyoxylate. Glycolate + Acceptor <=> Glyoxylate + Reduced acceptor (R00476, EC 1.1.99.14). Catalysed by glycolate dehydrogenase FAD-linked subunit: RDE2_33960.
* L-Glutamate => L-Glutamine. ATP + L-Glutamate + Ammonia <=> ADP + Orthophosphate + L-Glutamine (R00253, EC 6.3.1.2). Catalysed by glutamine synthetase: RDE2_30400, glnA (RDE2_30450).
* D-Glycerate => 2-Phospho-D-glycerate. D-Glycerate + ATP <=> 2-Phospho-D-glycerate + ADP (R08572, EC 2.7.1.165). Catalysed by glycerate 2-kinase: glxK (RDE2_14330).
* Acetate => Acetyl-CoA. ATP + Acetate + CoA <=> AMP + Diphosphate + Acetyl-CoA (R00235, EC 6.2.1.1). Catalysed by acetyl-CoA synthetase: acsA (RDE2_03920), RDE2_19570.
* N-Formylderivatives => Formate. Formamide + H2O <=> Formate + Ammonia (R00524, EC 3.5.1.49). Catalysed by formamidase: RDE2_12470.
* N-Formylderivatives => Formate. 10-Formyltetrahydrofolate + H2O <=> Formate + Tetrahydrofolate (R00944, EC 3.5.1.10). Catalysed by formyltetrahydrofolate deformylase: purU (RDE2_37370).

This pathway is Glyoxylate and dicarboxylate metabolism - Rhodococcus sp. RDE2.
KEGG pathway rhrd00630
Class: Metabolism > Carbohydrate metabolism
